ModelinRefCondition (bgoli/cbmpy-dev): Starch and sucrose metabolism
Organism: an organism or community that the file does not name
3 reactions.
The model file names no subsystems; reactions are grouped by the subsystem or pathway that their identifiers have in BiGG, VMH, KEGG or MetaCyc, so a group may be only a fragment of its pathway.

1. glucosylglycerol-phosphate synthase, EC 2.4.1.213
   Glycerol 3-phosphate + ADPglucose -> ADP + H+ + 2-(beta-D-Glucosyl)-sn-glycerol 3-phosphate  (cytosol)

2. glucosylglycerol 3-phosphatase, EC 3.1.3.69
   H2O + 2-(beta-D-Glucosyl)-sn-glycerol 3-phosphate -> Phosphate + 2-(beta-D-Glucosyl)-sn-glycerol  (cytosol)

3. alpha-glucosidase, EC 3.2.1.20
   H2O + Maltose -> 2 D-Glucose  (cytosol)